AGORA2 Escherichia coli 5 0588: Methane metabolism
Organism: Escherichia coli 5 0588
6 reactions and 6 genes.

1. 6-phospho-3-hexuloisomerase, EC 5.3.1.27
   D-arabino-6-Phospho-hex-3-ulose <=> D-Fructose 6-phosphate  (cytosol)
   Genes: WP_001149592.1 or EC50588_RS08950

2. Coenzyme F420 hydrogenase, periplasmatic
   Coenzyme F420 [cytosol] + Hydrogen [cytosol] + 2 H+ [cytosol] => Reduced coenzyme F420 [cytosol] + 2 H+ [periplasm]

3. alpha,beta-Dihydroxyethyl-TPP:formaldehyde glycolaldehydetransferase
   alpha,beta-Dihydroxyethyl-ThDP + formaldehyde <=> glycerone + H+ + Thiamine diphosphate  (cytosol)
   Genes: WP_000006806.1

4. D-Xylulose-5-phosphate:formaldehyde glycolaldehydetransferase
   formaldehyde + D-xylulose 5-phosphate(2-) <=> glycerone + Glyceraldehyde 3-phosphate  (cytosol)
   Genes: WP_000006806.1

5. formaldehyde dehydrogenase, EC 1.1.1, 1.1.1.284
   hydroxymethylglutathione + NAD+ <=> S-formylglutathionate(1-) + H+ + NADH  (cytosol)
   Genes: WP_000842104.1 or EC50588_RS03010

6. S-(hydroxymethyl)glutathione:NADP+ oxidoreductase, EC 1.1.1.284
   S-(hydroxymethyl)glutathione(1-) + NADP+ <=> S-formylglutathionate(1-) + H+ + NADPH  (cytosol)
   Genes: WP_000646150.1 or (WP_000842104.1 or EC50588_RS03010)